Pathway: Two-component system - Chlamydia trachomatis F/SW5
KEGG pathway cfw02020
Organism: Chlamydia trachomatis F/SW5 (Prokaryotes > Bacteria > Chlamydiota > Chlamydia)
Genes are placed on KEGG's reference pathway by orthology. The organism may not use every step.
Class: Environmental Information Processing > Signal transduction

[Interactions and regulation (reference wiring, genes placed by orthology)]
  D-Glucose 6-phosphate is linked to uhpC (relation type not given).
  Acetoacetate is linked to atoS (relation type not given).
  atoS activates atoC by phosphorylation.

[Genes]
  htrA (FSW5_8381): serine protease [K04771; EC 3.4.21.107]
  fliA (FSW5_0621): RNA polymerase sigma factor [K02405]
  dnaA (FSW5_2521): Chromosomal replication initiation protein [K02313]
  dnaA2 (FSW5_2771): Chromosomal replication initiation protein [K02313]
  uhpC (FSW5_5541): putative sugar phosphate permease [K07783]
  atoS (FSW5_4761): two component regulator, histidine kinase [K07710; EC 2.7.13.3]
  atoC (FSW5_4771): two component system response regulator [K07714]
  rpoN (FSW5_6201): RNA polymerase sigma-54 factor [K03092]
  cydA (FSW5_0131): cytochrome d ubiquinol oxidase subunit I [K00425; EC 7.1.1.7]
  cydB (FSW5_0141): cytochrome d ubiquinol oxidase subunit II [K00426; EC 7.1.1.7]
